Carbon fixation in photosynthetic organisms in Lactiplantibacillus plantarum
Subsystem of Lactobacillus plantarum strain LPL-1 (Tjmoutinho/Lactobacillus), a genome-scale metabolic model of Lactiplantibacillus plantarum. It holds 4 reactions and 6 genes.
The model file names no subsystems; reactions are grouped by the subsystem or pathway that their identifiers have in BiGG, VMH, KEGG or MetaCyc, so a group may be only a fragment of its pathway.

1. Sedoheptulose 1,7-bisphosphate D-glyceraldehyde-3-phosphate-lyase, EC 4.1.2.-, 4.1.2.13
   Sedoheptulose 1,7-bisphosphate <-> Glycerone-phosphate + D-Erythrose4-phosphate  (cytosol)
   Genes: 1590_._482_._peg_._2820

2. D-Fructose 6-phosphate:D-glyceraldehyde-3-phosphate glycolaldehyde transferase, EC 2.2.1.1
   D-fructose-6-phosphate + Glyceraldehyde3-phosphate <-> D-Xylulose5-phosphate + D-Erythrose4-phosphate  (cytosol)
   Genes: 1590_._482_._peg_._2152 or 1590_._482_._peg_._37

3. Sedoheptulose 1,7-bisphosphate 1-phosphohydrolase, EC 3.1.3.11, 3.1.3.37
   H2O + Sedoheptulose 1,7-bisphosphate -> Phosphate + Sedoheptulose7-phosphate  (cytosol)
   Genes: 1590_._482_._peg_._874

4. D-fructose-6-phosphate D-erythrose-4-phosphate-lyase (adding phosphate; acetyl-phosphate-forming), EC 4.1.2.22
   Phosphate + D-fructose-6-phosphate -> H2O + Acetylphosphate + D-Erythrose4-phosphate  (cytosol)
   Genes: 1590_._482_._peg_._25 or 1590_._482_._peg_._804

Genes: 1590_._482_._peg_._2820, 1590_._482_._peg_._874, 1590_._482_._peg_._25, 1590_._482_._peg_._804, 1590_._482_._peg_._2152, 1590_._482_._peg_._37